Cardiolipin Biosynthesis CL(i-13:0/i-22:0/i-22:0/i-14:0) (SMP0060474, PW061424)

Organism: Homo sapiens
Category: Disease

Steps:
1. NADH + Dihydroxyacetone phosphate + Hydrogen Ion => NAD + Glycerol 3-phosphate; catalysed by Glycerol-3-phosphate dehydrogenase [NAD(+)], cytoplasmic (GPD1)
2. Isotridecanoyl-CoA + Glycerol 3-phosphate => Coenzyme A + LPA(i-13:0/0:0); catalysed by Glycerol-3-phosphate acyltransferase 1, mitochondrial (GPAM)
3. LPA(i-13:0/0:0) + Isodocosanoyl-CoA => Coenzyme A + PA(i-13:0/i-22:0); catalysed by 1-acyl-sn-glycerol-3-phosphate acyltransferase epsilon (AGPAT5)
4. Cytidine triphosphate + PA(i-13:0/i-22:0) => CDP-DG(i-13:0/i-22:0) + Pyrophosphate; catalysed by Phosphatidate cytidylyltransferase 2 (CDS2); EC 2.7.7.41
5. CDP-DG(i-13:0/i-22:0) + Glycerol 3-phosphate => Cytidine monophosphate + PGP(i-13:0/i-22:0); catalysed by CDP-diacylglycerol--glycerol-3-phosphate 3-phosphatidyltransferase, mitochondrial (PGS1); EC 2.7.8.5
6. Water + PGP(i-13:0/i-22:0) => PG(i-13:0/i-22:0) + Phosphate; catalysed by Phosphatidylglycerophosphatase and protein-tyrosine phosphatase 1 (PTPMT1)
7. CDP-DG(i-22:0/i-14:0) + PG(i-13:0/i-22:0) => Cytidine monophosphate + CL(i-13:0/i-22:0/i-22:0/i-14:0); catalysed by Cardiolipin synthase (CRLS1)

Linked pathways:
Glycolysis via Dihydroxyacetone phosphate

Proteins:
Phosphatidate cytidylyltransferase 2 (CDS2, O95674); Cardiolipin synthase (CRLS1, Q9UJA2); CDP-diacylglycerol--glycerol-3-phosphate 3-phosphatidyltransferase, mitochondrial (PGS1, Q32NB8); Glycerol-3-phosphate acyltransferase 1, mitochondrial (GPAM, Q9HCL2); Glycerol-3-phosphate dehydrogenase [NAD(+)], cytoplasmic (GPD1, P21695); Phosphatidylglycerophosphatase and protein-tyrosine phosphatase 1 (PTPMT1, Q8WUK0); 1-acyl-sn-glycerol-3-phosphate acyltransferase epsilon (AGPAT5, Q9NUQ2)

Metabolites:
CDP-DG(i-13:0/i-22:0); CDP-DG(i-22:0/i-14:0); CL(i-13:0/i-22:0/i-22:0/i-14:0); Coenzyme A; Cytidine monophosphate; Cytidine triphosphate; Dihydroxyacetone phosphate; Glycerol 3-phosphate; Hydrogen Ion; Isodocosanoyl-CoA; Isotridecanoyl-CoA; LPA(i-13:0/0:0); NAD; NADH; PA(i-13:0/i-22:0); PG(i-13:0/i-22:0); PGP(i-13:0/i-22:0); Phosphate; Pyrophosphate; Water

Summary:
Cardiolipin (CL) is an important component of the inner mitochondrial membrane where it constitutes about 20% of the total lipid composition. It is essential for the optimal function of numerous enzymes that are involved in mitochondrial energy metabolism. (Wikipedia) Cardiolipin biosynthesis occurs mainly in the mitochondria, but there also exists an alternative synthesis route for CDP-diacylglycerol that takes place in the endoplasmic reticulum. This second route may supplement this pathway. All membrane-localized enzymes are coloured dark green in the image. First, dihydroxyacetone phosphate (or glycerone phosphate) from glycolysis is used by the cytosolic enzyme glycerol-3-phosphate dehydrogenase [NAD(+)] to synthesize sn-glycerol 3-phosphate. Second, the mitochondrial outer membrane enzyme glycerol-3-phosphate acyltransferase esterifies an acyl-group to the sn-1 position of sn-glycerol 3-phosphate to form 1-acyl-sn-glycerol 3-phosphate (lysophosphatidic acid or LPA). Third, the enzyme 1-acyl-sn-glycerol-3-phosphate acyltransferase converts LPA into phosphatidic acid (PA or 1,2-diacyl-sn-glycerol 3-phosphate) by esterifying an acyl-group to the sn-2 position of the glycerol backbone. PA is then transferred to the inner mitochondrial membrane to continue cardiolipin synthesis. Fourth, magnesium-dependent phosphatidate cytidylyltransferase catalyzes the conversion of PA into CDP-diacylglycerol. Fifth, CDP-diacylglycerol--glycerol-3-phosphate 3-phosphatidyltransferase synthesizes phosphatidylglycerophosphate (PGP). Sixth, phosphatidylglycerophosphatase and protein-tyrosine phosphatase dephosphorylates PGP to form phosphatidylglycerol (PG). Last, cardiolipin synthase catalyzes the synthesis of cardiolipin by transferring a phosphatidyl group from a second CDP-diacylglycerol to PG. It requires a divalent metal cation cofactor. Newly synthesized cardiolipins undergo remodeling, a process carried out by the enzyme tafazzin. A mutated tafazzin gene disrupts this post-synthetic remodeling and causes Barth syndrome (BTHS), an X-linked human disease (PMID: 16973164). BTHS patients seem to lack acyl specificity and consequently, many potential cardiolipin species can exist (PMID: 16226238).

References:
PMID 16678169, PMID 21173190, PMID 22409430, PMID 18238778, PMID 16460752, PMID 24549054, PMID 7772607, PMID 14702039, PMID 17974005